Model Exported from COBRA Toolbox (felipeg210303/GEMcompare), a genome-scale metabolic model of Bacillus subtilis subsp. subtilis str. 168: subsystems with one or two reactions (part 1 of 4)

pyruvate:pyruvateacetaldehydetransferase(decarboxylating)
- H+|h+ + 2 Pyruvate|Pyruvic acid|2-Oxopropanoate|2-Oxopropanoic acid|Pyroracemic acid|pyruvate -> 2-Acetolactate|(S)-2-Acetolactate|(S)-2-Hydroxy-2-methyl-3-oxobutanoate|S-2-Acetolactate|2-acetolactate|ALCTT|2-aceto-lactate + CO2|Carbon dioxide|co2 in the unknown or cytosol or extracellular. pyruvate:pyruvateacetaldehydetransferase(decarboxylating);, encoded by (ilvH and ilvB) or alsS.
- H+|h+ + 2 Pyruvate|Pyruvic acid|2-Oxopropanoate|2-Oxopropanoic acid|Pyroracemic acid|pyruvate -> (S)-2-Acetolactate + CO2|Carbon dioxide|co2 in the unknown or cytosol or extracellular. pyruvate:pyruvateacetaldehydetransferase(decarboxylating);, encoded by (ilvH and ilvB) or alsS.

ferrocytochrome-c:oxygenoxidoreductase
- 4 Ferrocytochrome c|Cytochrome c2+|Reduced cytochrome c + 4 H+|h+ + Oxygen|O2|o2|dioxygen -> 4 Ferricytochrome c|Cytochrome c3+ + 2 H2O|Water|HO-|OH-|h2o in the unknown or cytosol or extracellular. ferrocytochrome-c:oxygenoxidoreductase, encoded by ctaC and ctaD and ctaE and ctaF.

alpha-aminoacid:NAD+oxidoreductase(deaminating)
- 2-Oxoacid + H+|h+ + NADH|DPNH|Nicotinamide adenine dinucleotide - reduced|Nicotinamideadeninedinucleotide-reduced|nadh + NH3|Ammonia|Ammonium|NH4+|NH4plus|nh4+ -> alpha-Aminoacid + H2O|Water|HO-|OH-|h2o + NAD+|NAD|Nicotinamide adenine dinucleotide|DPN|Diphosphopyridine nucleotide|Nadide|Nicotinamideadeninedinucleotide|nad in the unknown or cytosol or extracellular. alpha-aminoacid:NAD+oxidoreductase(deaminating), encoded by ald or gudB or rocG or bcd.

alpha-aminoacid:NADP+oxidoreductase(deaminating)
- 2-Oxoacid + H+|h+ + NADPH|TPNH|Nicotinamide adenine dinucleotide phosphate - reduced|Nicotinamideadeninedinucleotidephosphate-reduced|nadph + NH3|Ammonia|Ammonium|NH4+|NH4plus|nh4+ -> alpha-Aminoacid + H2O|Water|HO-|OH-|h2o + NADP+|NADP|Nicotinamide adenine dinucleotide phosphate|beta-Nicotinamide adenine dinucleotide phosphate|TPN|Triphosphopyridine nucleotide|Nicotinamide adenine dinucleotide phosphate -|Nicotinamideadeninedinucleotidephosphate|nadp in the unknown or cytosol or extracellular. alpha-aminoacid:NADP+oxidoreductase(deaminating), encoded by ald or gudB or rocG or bcd.

ATP:proteinphosphotransferase
- ATP|Adenosine 5'-triphosphate|atp + Protein -> ADP|Adenosine 5'-diphosphate|adp + Phosphoprotein in the unknown or cytosol or extracellular. ATP:proteinphosphotransferase;, encoded by prkT and ybdM and rsbT and rsbW and prkC and spoIIAB.

ATP:pyridoxal5'-phosphotransferase
- ATP|Adenosine 5'-triphosphate|atp + Pyridoxal <-> ADP|Adenosine 5'-diphosphate|adp + Pyridoxalphosphate in the unknown or cytosol or extracellular. ATP:pyridoxal5'-phosphotransferase, encoded by pdxK.

ATP:adenosine5'-phosphotransferase
- Adenosine|adenosine + ATP|Adenosine 5'-triphosphate|atp -> ADP|Adenosine 5'-diphosphate|adp + AMP|Adenosine 5'-monophosphate|Adenylic acid|Adenylate|5'-AMP|5'-Adenylic acid|5'-Adenosine monophosphate|Adenosine 5'-phosphate|amp in the unknown or cytosol or extracellular. ATP:adenosine5'-phosphotransferase, encoded by dck.

pyruvate:NAD+2-oxidoreductase(CoA-acetylating)
- CoA|Coenzyme A|CoA-SH|CoenzymeA|coA|coenzyme a + NAD+|NAD|Nicotinamide adenine dinucleotide|DPN|Diphosphopyridine nucleotide|Nadide|Nicotinamideadeninedinucleotide|nad + Pyruvate|Pyruvic acid|2-Oxopropanoate|2-Oxopropanoic acid|Pyroracemic acid|pyruvate -> Acetyl-CoA|Acetyl coenzyme A|acetyl-coA|acetyl-CoA|acetyl-coa + CO2|Carbon dioxide|co2 + H+|h+ + NADH|DPNH|Nicotinamide adenine dinucleotide - reduced|Nicotinamideadeninedinucleotide-reduced|nadh in the unknown or cytosol or extracellular. pyruvate:NAD+2-oxidoreductase(CoA-acetylating);, no gene assigned.

oxaloacetatecarboxy-lyase(pyruvate-forming)
- H+|h+ + Oxaloacetate|Oxalacetic acid|Oxaloacetic acid|2-Oxobutanedioic acid|Oxosuccinic acid|keto-Oxaloacetate|oxaloacetate -> CO2|Carbon dioxide|co2 + Pyruvate|Pyruvic acid|2-Oxopropanoate|2-Oxopropanoic acid|Pyroracemic acid|pyruvate in the unknown or cytosol or extracellular. oxaloacetatecarboxy-lyase(pyruvate-forming), encoded by mleA or maeB or maeC or maeA.

acetyladenylate:CoAacetyltransferase
- Acetyladenylate + CoA|Coenzyme A|CoA-SH|CoenzymeA|coA|coenzyme a -> Acetyl-CoA|Acetyl coenzyme A|acetyl-coA|acetyl-CoA|acetyl-coa + AMP|Adenosine 5'-monophosphate|Adenylic acid|Adenylate|5'-AMP|5'-Adenylic acid|5'-Adenosine monophosphate|Adenosine 5'-phosphate|amp in the unknown or cytosol or extracellular. acetyladenylate:CoAacetyltransferase, encoded by bkdAB and bkdAA.

L-glutamate:NADP+oxidoreductase(deaminating)
- L-Glutamate|L-Glutamic acid|L-Glutaminic acid|L-glutamate|GLU|Glutamate|l-glutamate|Glutaminic acid|2-Aminoglutaric acid|glutamate|DL-Glutamate|DL-Glutaminic acid + H2O|Water|HO-|OH-|h2o + NADP+|NADP|Nicotinamide adenine dinucleotide phosphate|beta-Nicotinamide adenine dinucleotide phosphate|TPN|Triphosphopyridine nucleotide|Nicotinamide adenine dinucleotide phosphate -|Nicotinamideadeninedinucleotidephosphate|nadp <-> 2-Oxoglutarate|Oxoglutaric acid|2-Ketoglutaric acid|alpha-Ketoglutaric acid|2-oxoglutarate + H+|h+ + NADPH|TPNH|Nicotinamide adenine dinucleotide phosphate - reduced|Nicotinamideadeninedinucleotidephosphate-reduced|nadph + NH3|Ammonia|Ammonium|NH4+|NH4plus|nh4+ in the unknown or cytosol or extracellular. L-glutamate:NADP+oxidoreductase(deaminating), encoded by pyrE.

5-oxo-L-prolineamidohydrolase(ATP-hydrolysing)
- 5-Oxoproline|Pyroglutamic acid|5-Pyrrolidone-2-carboxylic acid|Pyroglutamate|5-Oxo-L-proline|L-Pyroglutamic acid|L-5-Pyrrolidone-2-carboxylic acid + ATP|Adenosine 5'-triphosphate|atp + 2 H2O|Water|HO-|OH-|h2o -> ADP|Adenosine 5'-diphosphate|adp + L-Glutamate|L-Glutamic acid|L-Glutaminic acid|L-glutamate|GLU|Glutamate|l-glutamate|Glutaminic acid|2-Aminoglutaric acid|glutamate|DL-Glutamate|DL-Glutaminic acid + Orthophosphate|Phosphate|Phosphoric acid|Orthophosphoric acid|phosphate|pi in the unknown or cytosol or extracellular. 5-oxo-L-prolineamidohydrolase(ATP-hydrolysing), encoded by pxpA.

Isocitrate:NADP+oxidoreductase(decarboxylating)
- Isocitrate|Isocitric acid|1-Hydroxytricarballylic acid|1-Hydroxypropane-1,2,3-tricarboxylic acid|isocitrate + NADP+|NADP|Nicotinamide adenine dinucleotide phosphate|beta-Nicotinamide adenine dinucleotide phosphate|TPN|Triphosphopyridine nucleotide|Nicotinamide adenine dinucleotide phosphate -|Nicotinamideadeninedinucleotidephosphate|nadp <-> 2-Oxoglutarate|Oxoglutaric acid|2-Ketoglutaric acid|alpha-Ketoglutaric acid|2-oxoglutarate + CO2|Carbon dioxide|co2 + H+|h+ + NADPH|TPNH|Nicotinamide adenine dinucleotide phosphate - reduced|Nicotinamideadeninedinucleotidephosphate-reduced|nadph in the unknown or cytosol or extracellular. Isocitrate:NADP+oxidoreductase(decarboxylating), encoded by icd.

NADPh:acceptoroxidoreductase
- Acceptor + H+|h+ + NADPH|TPNH|Nicotinamide adenine dinucleotide phosphate - reduced|Nicotinamideadeninedinucleotidephosphate-reduced|nadph <-> NADP+|NADP|Nicotinamide adenine dinucleotide phosphate|beta-Nicotinamide adenine dinucleotide phosphate|TPN|Triphosphopyridine nucleotide|Nicotinamide adenine dinucleotide phosphate -|Nicotinamideadeninedinucleotidephosphate|nadp + Reducedacceptor in the unknown or cytosol or extracellular. NADPh:acceptoroxidoreductase, encoded by yqjM.

ATP:acetateadenylyltransferase
- Acetate|Acetic acid|Ethanoic acid|Glacial acetic acid|acetate|ACET + ATP|Adenosine 5'-triphosphate|atp -> Acetyladenylate + Pyrophosphate|Pyrophosphoric acid|Diphosphate|PPi|diphosphate|pyrophosphate in the unknown or cytosol or extracellular. ATP:acetateadenylyltransferase, encoded by ytcI or acsA.

ATP:nucleoside-diphosphatephosphotransferase
- ATP|Adenosine 5'-triphosphate|atp + NDP -> ADP|Adenosine 5'-diphosphate|adp + Nucleosidetriphosphate in the unknown or cytosol or extracellular. ATP:nucleoside-diphosphatephosphotransferase, encoded by ndk.

glycine:NAD+oxidoreductase(deaminating)
- Glyoxylate|Glyoxalate|Glyoxylic acid|glyoxylate + H+|h+ + NADH|DPNH|Nicotinamide adenine dinucleotide - reduced|Nicotinamideadeninedinucleotide-reduced|nadh + NH3|Ammonia|Ammonium|NH4+|NH4plus|nh4+ -> Glycine|Aminoacetic acid|Gly|glycine + H2O|Water|HO-|OH-|h2o + NAD+|NAD|Nicotinamide adenine dinucleotide|DPN|Diphosphopyridine nucleotide|Nadide|Nicotinamideadeninedinucleotide|nad in the unknown or cytosol or extracellular. glycine:NAD+oxidoreductase(deaminating), encoded by ald.

S-Adenosyl-L-methionine:DNA(cytosine-5-)-methyltransferase
- S-Adenosyl-L-methionine|S-Adenosylmethionine|Acylcarnitine|S-adenosyl-L-methionine|AdoMet|SAM|s-adenosyl-l-methionine + DNA|DNAn|DNAn+1|(Deoxyribonucleotide)n|(Deoxyribonucleotide)m|(Deoxyribonucleotide)n+m|Deoxyribonucleic acid <-> S-Adenosyl-L-homocysteine|S-Adenosylhomocysteine|S-adenosyl-L-homocysteine|s-adenosyl-homocysteine + DNA5-methylcytosine in the unknown or cytosol or extracellular. S-Adenosyl-L-methionine:DNA(cytosine-5-)-methyltransferase, encoded by bsuMA or (bsuMB and mtbP).

(deoxyribonucleotide)n:5'-phospho-(deoxyribonucleotide)mligase(AMP-forming)
- 5'-Phospho-DNA(m) + ATP|Adenosine 5'-triphosphate|atp -> AMP|Adenosine 5'-monophosphate|Adenylic acid|Adenylate|5'-AMP|5'-Adenylic acid|5'-Adenosine monophosphate|Adenosine 5'-phosphate|amp + DNA|DNAn|DNAn+1|(Deoxyribonucleotide)n|(Deoxyribonucleotide)m|(Deoxyribonucleotide)n+m|Deoxyribonucleic acid + Pyrophosphate|Pyrophosphoric acid|Diphosphate|PPi|diphosphate|pyrophosphate in the unknown or cytosol or extracellular. (deoxyribonucleotide)n:5'-phospho-(deoxyribonucleotide)mligase(AMP-forming), encoded by ligD or yoqV.

(deoxyribonucleotide)n:5'-phospho-(deoxyribonucleotide)mligase(AMP-forming,NMN-forming)
- 5'-Phospho-DNA(m) + NAD+|NAD|Nicotinamide adenine dinucleotide|DPN|Diphosphopyridine nucleotide|Nadide|Nicotinamideadeninedinucleotide|nad <-> AMP|Adenosine 5'-monophosphate|Adenylic acid|Adenylate|5'-AMP|5'-Adenylic acid|5'-Adenosine monophosphate|Adenosine 5'-phosphate|amp + DNA|DNAn|DNAn+1|(Deoxyribonucleotide)n|(Deoxyribonucleotide)m|(Deoxyribonucleotide)n+m|Deoxyribonucleic acid + Nicotinamide D-ribonucleotide|NMN|Nicotinamide mononucleotide|Nicotinamide ribonucleotide|Nicotinamide nucleotide|beta-Nicotinamide D-ribonucleotide|beta-Nicotinamide ribonucleotide|beta-Nicotinamide mononucleotide|nicotinamide ribonucleotide|nicotinamide nucleotide in the unknown or cytosol or extracellular. (deoxyribonucleotide)n:5'-phospho-(deoxyribonucleotide)mligase(AMP-forming,NMN-forming), encoded by ligA or yoqV.

Biosynthesis of cofactors
- GTP|Guanosine 5'-triphosphate|gtp + H2O|Water|HO-|OH-|h2o -> 2-Amino-4-hydroxy-6-(erythro-1,2,3-trihydroxypropyl)dihydropteridine triphosphate|6-(L-erythro-1,2-Dihydroxypropyl 3-triphosphate)-7,8-dihydropterin|6-[(1S,2R)-1,2-Dihydroxy-3-triphosphooxypropyl]-7,8-dihydropterin|2-amino-4-hydroxy-6-(erythro-1,2,3-trihydroxypropyl)dihydropteridine triphosphate|2-Amino-4-hydroxy-6--erythro-1-2-3-trihydroxypropyldihydropteridinetriphosphate|7,8-Dihydroneopterin 3'-triphosphate + Formate|Methanoic acid|Formic acid|formate|FORM in the unknown or cytosol or extracellular. GTP7,8-8,9-dihydrolase, encoded by glcK.

ATP:polynucleotideadenylyltransferase
- ATP|Adenosine 5'-triphosphate|atp -> RNA + Pyrophosphate|Pyrophosphoric acid|Diphosphate|PPi|diphosphate|pyrophosphate in the unknown or cytosol or extracellular. ATP:polynucleotideadenylyltransferase;, encoded by rpoB and rpoC and rpoA and rpoZ.

polyribonucleotide:phosphateadenylyltransferase
- Orthophosphate|Phosphate|Phosphoric acid|Orthophosphoric acid|phosphate|pi -> RNA + ADP|Adenosine 5'-diphosphate|adp in the unknown or cytosol or extracellular. polyribonucleotide:phosphateadenylyltransferase, encoded by pnpA.

GTP:RNAguanylyltransferase(DNA-directed)
- GTP|Guanosine 5'-triphosphate|gtp -> RNA + Pyrophosphate|Pyrophosphoric acid|Diphosphate|PPi|diphosphate|pyrophosphate in the unknown or cytosol or extracellular. GTP:RNAguanylyltransferase(DNA-directed);, encoded by rpoB and rpoC and rpoA and rpoZ.

CTP:RNAcytidylyltransferase(DNA-directed)
- CTP|Cytidine 5'-triphosphate|Cytidine triphosphate|ctp -> RNA + Pyrophosphate|Pyrophosphoric acid|Diphosphate|PPi|diphosphate|pyrophosphate in the unknown or cytosol or extracellular. CTP:RNAcytidylyltransferase(DNA-directed);, encoded by rpoB and rpoC and rpoA and rpoZ.

UTP:RNAuridylyltransferase
- UTP|Uridine 5'-triphosphate|Uridine triphosphate|utp -> RNA + Pyrophosphate|Pyrophosphoric acid|Diphosphate|PPi|diphosphate|pyrophosphate in the unknown or cytosol or extracellular. UTP:RNAuridylyltransferase, encoded by rpoB and rpoC and rpoA and rpoZ.

nucleoside-triphosphate:RNAnucleotidyltransferase(DNA-directed)
- Nucleosidetriphosphate -> RNA + Pyrophosphate|Pyrophosphoric acid|Diphosphate|PPi|diphosphate|pyrophosphate in the unknown or cytosol or extracellular. nucleoside-triphosphate:RNAnucleotidyltransferase(DNA-directed);, encoded by rpoB and rpoC and rpoA and rpoZ.

L-aspartate:ammonialigase(AMP-forming)
- L-Aspartate|L-Aspartic acid|2-Aminosuccinic acid|L-aspartate|Aspartate|Aspartic acid|aspartate|l-aspartate + ATP|Adenosine 5'-triphosphate|atp + NH3|Ammonia|Ammonium|NH4+|NH4plus|nh4+ -> AMP|Adenosine 5'-monophosphate|Adenylic acid|Adenylate|5'-AMP|5'-Adenylic acid|5'-Adenosine monophosphate|Adenosine 5'-phosphate|amp + L-Asparagine|2-Aminosuccinamic acid|L-asparagine|l-asparagine + Pyrophosphate|Pyrophosphoric acid|Diphosphate|PPi|diphosphate|pyrophosphate in the unknown or cytosol or extracellular. L-aspartate:ammonialigase(AMP-forming), encoded by glxK.

aspartateracemase
- L-Aspartate|L-Aspartic acid|2-Aminosuccinic acid|L-aspartate|Aspartate|Aspartic acid|aspartate|l-aspartate -> D-Aspartate|D-Aspartic acid in the unknown or cytosol or extracellular. aspartateracemase, encoded by racX.

L-serinehydro-lyase
- L-Serine|L-2-Amino-3-hydroxypropionic acid|L-3-Hydroxy-alanine|L-serine|Serine|l-serine|2-Amino-3-hydroxypropionic acid|3-Hydroxyalanine|serine|DL-Serine -> Dehydroalanine + H2O|Water|HO-|OH-|h2o in the unknown or cytosol or extracellular. L-serinehydro-lyase, encoded by sdaAB and sdaAA.

methanol:hydrogen-peroxideoxidoreductase
- H2O2|Hydrogen peroxide|Oxydol|Hydrogenperoxide|h2o2 + Methanol|Methyl alcohol -> Formaldehyde|Methanal|Oxomethane|Oxomethylene|Methylene oxide|Formalin|formaldehyde + 2 H2O|Water|HO-|OH-|h2o in the unknown or cytosol or extracellular. methanol:hydrogen-peroxideoxidoreductase, encoded by katA or katX or katE.

Formaldehyde:NAD+oxidoreductase
- Formate|Methanoic acid|Formic acid|formate|FORM + H+|h+ + NADH|DPNH|Nicotinamide adenine dinucleotide - reduced|Nicotinamideadeninedinucleotide-reduced|nadh -> Formaldehyde|Methanal|Oxomethane|Oxomethylene|Methylene oxide|Formalin|formaldehyde + H2O|Water|HO-|OH-|h2o + NAD+|NAD|Nicotinamide adenine dinucleotide|DPN|Diphosphopyridine nucleotide|Nadide|Nicotinamideadeninedinucleotide|nad in the unknown or cytosol or extracellular. Formaldehyde:NAD+oxidoreductase, encoded by yycR.

primary alcohol:NAD+oxidoreductase
- Aldehyde + H+|h+ + NADH|DPNH|Nicotinamide adenine dinucleotide - reduced|Nicotinamideadeninedinucleotide-reduced|nadh -> H2O|Water|HO-|OH-|h2o + NAD+|NAD|Nicotinamide adenine dinucleotide|DPN|Diphosphopyridine nucleotide|Nadide|Nicotinamideadeninedinucleotide|nad + Primaryalcohol in the unknown or cytosol or extracellular. primary_alcohol:NAD+oxidoreductase, encoded by adhB or gbsB.

primary alcohol:NADP+oxidoreductase
- Aldehyde + H+|h+ + NADPH|TPNH|Nicotinamide adenine dinucleotide phosphate - reduced|Nicotinamideadeninedinucleotidephosphate-reduced|nadph -> NADP+|NADP|Nicotinamide adenine dinucleotide phosphate|beta-Nicotinamide adenine dinucleotide phosphate|TPN|Triphosphopyridine nucleotide|Nicotinamide adenine dinucleotide phosphate -|Nicotinamideadeninedinucleotidephosphate|nadp + Primaryalcohol in the unknown or cytosol or extracellular. primary_alcohol:NADP+oxidoreductase, encoded by adhA.

aldehyde:NAD+oxidoreductase
- Aldehyde + H2O|Water|HO-|OH-|h2o + NAD+|NAD|Nicotinamide adenine dinucleotide|DPN|Diphosphopyridine nucleotide|Nadide|Nicotinamideadeninedinucleotide|nad -> Fattyacid + H+|h+ + NADH|DPNH|Nicotinamide adenine dinucleotide - reduced|Nicotinamideadeninedinucleotide-reduced|nadh in the unknown or cytosol or extracellular. aldehyde:NAD+oxidoreductase, encoded by dhaS or ywdH or aldY or aldX.

L-ornithine:2-oxoglutarateaminotransferase
- 2-Oxoglutarate|Oxoglutaric acid|2-Ketoglutaric acid|alpha-Ketoglutaric acid|2-oxoglutarate + L-Ornithine|(S)-2,5-Diaminovaleric acid|(S)-2,5-Diaminopentanoic acid|(S)-2,5-Diaminopentanoate|Ornithine|2,5-Diaminovaleric acid|2,5-Diaminopentanoic acid|2,5-Diaminopentanoate|L-ornithine|ornithine|l-ornithine -> Delta1-Pyrroline-5-carboxylate + L-Glutamate|L-Glutamic acid|L-Glutaminic acid|L-glutamate|GLU|Glutamate|l-glutamate|Glutaminic acid|2-Aminoglutaric acid|glutamate|DL-Glutamate|DL-Glutaminic acid + H2O|Water|HO-|OH-|h2o in the unknown or cytosol or extracellular. L-ornithine:2-oxoglutarateaminotransferase, encoded by rocD.

beta-Alanine metabolism
- CoA|Coenzyme A|CoA-SH|CoenzymeA|coA|coenzyme a + 3-Oxopropanoate|Malonate semialdehyde|3-oxopropanoate + NADP+|NADP|Nicotinamide adenine dinucleotide phosphate|beta-Nicotinamide adenine dinucleotide phosphate|TPN|Triphosphopyridine nucleotide|Nicotinamide adenine dinucleotide phosphate -|Nicotinamideadeninedinucleotidephosphate|nadp -> Acetyl-CoA|Acetyl coenzyme A|acetyl-coA|acetyl-CoA|acetyl-coa + CO2|Carbon dioxide|co2 + H+|h+ + NADPH|TPNH|Nicotinamide adenine dinucleotide phosphate - reduced|Nicotinamideadeninedinucleotidephosphate-reduced|nadph in the unknown or cytosol or extracellular. 3-Oxopropanoate:NADP[c] +oxidoreductase(decarboxylating,CoA-acetylating), encoded by folEA or folEB.

(S)-1-pyrroline-5-carboxylate:NADP+oxidoreductase
- (S)-1-Pyrroline-5-carboxylate|L-1-Pyrroline-5-carboxylate|1-Pyrroline-5-carboxylate|1-pyrroline-5-carboxylate + 2 H2O|Water|HO-|OH-|h2o + NADP+|NADP|Nicotinamide adenine dinucleotide phosphate|beta-Nicotinamide adenine dinucleotide phosphate|TPN|Triphosphopyridine nucleotide|Nicotinamide adenine dinucleotide phosphate -|Nicotinamideadeninedinucleotidephosphate|nadp <-> L-Glutamate|L-Glutamic acid|L-Glutaminic acid|L-glutamate|GLU|Glutamate|l-glutamate|Glutaminic acid|2-Aminoglutaric acid|glutamate|DL-Glutamate|DL-Glutaminic acid + H+|h+ + NADPH|TPNH|Nicotinamide adenine dinucleotide phosphate - reduced|Nicotinamideadeninedinucleotidephosphate-reduced|nadph in the unknown or cytosol or extracellular. (S)-1-pyrroline-5-carboxylate:NADP+oxidoreductase, encoded by sacA.

succinate-semialdehyde:NAD+oxidoreductase
- H2O|Water|HO-|OH-|h2o + NAD+|NAD|Nicotinamide adenine dinucleotide|DPN|Diphosphopyridine nucleotide|Nadide|Nicotinamideadeninedinucleotide|nad + Succinate semialdehyde|Succinic semialdehyde|4-Oxobutanoate|succinate semialdehyde -> H+|h+ + NADH|DPNH|Nicotinamide adenine dinucleotide - reduced|Nicotinamideadeninedinucleotide-reduced|nadh + Succinate|Succinic acid|Butanedionic acid|Ethylenesuccinic acid|succinate in the unknown or cytosol or extracellular. succinate-semialdehyde:NAD+oxidoreductase, encoded by gabD.

Inosine5'-triphosphatepyrophosphohydrolase
- H2O|Water|HO-|OH-|h2o + ITP|Inosine 5'-triphosphate|Inosine triphosphate|Inosine tripolyphosphate -> IMP|Inosinic acid|Inosine monophosphate|Inosine 5'-monophosphate|Inosine 5'-phosphate|5'-Inosinate|5'-Inosinic acid|5'-Inosine monophosphate|5'-IMP|imp + Pyrophosphate|Pyrophosphoric acid|Diphosphate|PPi|diphosphate|pyrophosphate in the unknown or cytosol or extracellular. Inosine5'-triphosphatepyrophosphohydrolase, encoded by rdgB.

ITP:pyruvate2-O-phosphotransferase
- H+|h+ + IDP|Inosine 5'-diphosphate|Inosine diphosphate + Phosphoenolpyruvate|Phosphoenolpyruvic acid|PEP|phosphoenolpyruvate -> ITP|Inosine 5'-triphosphate|Inosine triphosphate|Inosine tripolyphosphate + Pyruvate|Pyruvic acid|2-Oxopropanoate|2-Oxopropanoic acid|Pyroracemic acid|pyruvate in the unknown or cytosol or extracellular. ITP:pyruvate2-O-phosphotransferase, encoded by pyk.

Ethanol:NADP+oxidoreductase
- Acetaldehyde|Ethanal|acetaldehyde|AALD + H+|h+ + NADPH|TPNH|Nicotinamide adenine dinucleotide phosphate - reduced|Nicotinamideadeninedinucleotidephosphate-reduced|nadph -> Ethanol|Ethyl alcohol|Methylcarbinol|Dehydrated ethanol|ethanol|ETOH + NADP+|NADP|Nicotinamide adenine dinucleotide phosphate|beta-Nicotinamide adenine dinucleotide phosphate|TPN|Triphosphopyridine nucleotide|Nicotinamide adenine dinucleotide phosphate -|Nicotinamideadeninedinucleotidephosphate|nadp in the unknown or cytosol or extracellular. Ethanol:NADP+oxidoreductase, encoded by adhA.

D-Mannitol-1-phosphate:NAD+5-oxidoreductase
- D-Fructose6-phosphate + H+|h+ + NADH|DPNH|Nicotinamide adenine dinucleotide - reduced|Nicotinamideadeninedinucleotide-reduced|nadh -> D-Mannitol 1-phosphate|D-mannitol-1-phosphate|D-mannitol 1-phosphate + NAD+|NAD|Nicotinamide adenine dinucleotide|DPN|Diphosphopyridine nucleotide|Nadide|Nicotinamideadeninedinucleotide|nad in the unknown or cytosol or extracellular. D-Mannitol-1-phosphate:NAD+5-oxidoreductase, encoded by mtlD.

D-glucose-6-phosphatealdose-ketose-isomerase
- D-Glucose 6-phosphate <-> D-Fructose6-phosphate in the unknown or cytosol or extracellular. D-glucose-6-phosphatealdose-ketose-isomerase, encoded by pgi.

D-mannose-6-phosphatealdose-ketose-isomerase
- D-Mannose 6-phosphate|D-Mannose6-phosphate|D-mannose-6-phosphate|D-mannose 6-phosphate -> D-Fructose6-phosphate in the unknown or cytosol or extracellular. D-mannose-6-phosphatealdose-ketose-isomerase, encoded by gmuF or manA or pmiA.

ammonia:NAD+oxidoreductase
- 4 H+|h+ + 3 NADH|DPNH|Nicotinamide adenine dinucleotide - reduced|Nicotinamideadeninedinucleotide-reduced|nadh + Nitrite|nitrite -> 2 H2O|Water|HO-|OH-|h2o + 3 NAD+|NAD|Nicotinamide adenine dinucleotide|DPN|Diphosphopyridine nucleotide|Nadide|Nicotinamideadeninedinucleotide|nad + NH3|Ammonia|Ammonium|NH4+|NH4plus|nh4+ in the unknown or cytosol or extracellular. ammonia:NAD+oxidoreductase, encoded by nasE and nasD and nasB.

succinyl-CoA:acetyl-CoAC-acyltransferase
- CoA|Coenzyme A|CoA-SH|CoenzymeA|coA|coenzyme a + 3-Oxoadipyl-CoA -> Acetyl-CoA|Acetyl coenzyme A|acetyl-coA|acetyl-CoA|acetyl-coa + Succinyl-CoA|Succinyl coenzyme A|succinyl-CoA|succinyl-coa in the unknown or cytosol or extracellular. succinyl-CoA:acetyl-CoAC-acyltransferase;, encoded by fadA.

D-glucose-6-phosphate:NADP+1-oxidoreductase
- D-Glucono-1,5-lactone 6-phosphate|6-Phospho-D-glucono-1,5-lactone|6-phospho-D-glucono-1,5-lactone|D-glucono-1,5-lactone 6-phosphate|6-phospho-D-glucono-1-5-lactone + H+|h+ + NADPH|TPNH|Nicotinamide adenine dinucleotide phosphate - reduced|Nicotinamideadeninedinucleotidephosphate-reduced|nadph -> D-Glucose 6-phosphate + NADP+|NADP|Nicotinamide adenine dinucleotide phosphate|beta-Nicotinamide adenine dinucleotide phosphate|TPN|Triphosphopyridine nucleotide|Nicotinamide adenine dinucleotide phosphate -|Nicotinamideadeninedinucleotidephosphate|nadp in the unknown or cytosol or extracellular. D-glucose-6-phosphate:NADP+1-oxidoreductase, encoded by zwf.

sn-Glycerol-3-phosphate:(acceptor)2-oxidoreductase
- FAD|Flavin adenine dinucleotide|Flavin adenine dinucleotide oxidized|Flavinadeninedinucleotideoxidized|fad + sn-Glycerol 3-phosphate|Glycerophosphoric acid|sn-Gro-1-P|Glycerol-3-phosphate|Glycerol 3-phosphate|Glycerol3-phosphate|glycerol-3-phosphate|glycerol 3-phosphate|GLYC-3-P|D-Glycerol 1-phosphate|Glycerol 1-phosphate|sn-Glycerol 1-phosphate|L-Glycerol 1-phosphate -> Glycerone phosphate|Dihydroxyacetone phosphate|Dihydroxyacetonephosphate|glycerone-phosphate|glycerone phosphate|dihydroxy-acetone-phosphate + FADH2|Flavin adenine dinucleotide reduced|Flavinadeninedinucleotidereduced|fadh2 in the unknown or cytosol or extracellular. sn-Glycerol-3-phosphate:(acceptor)2-oxidoreductase, encoded by gutB.

sn-glycerol3-phosphate:quinoneoxidoreductase
- sn-Glycerol 3-phosphate|Glycerophosphoric acid|sn-Gro-1-P|Glycerol-3-phosphate|Glycerol 3-phosphate|Glycerol3-phosphate|glycerol-3-phosphate|glycerol 3-phosphate|GLYC-3-P|D-Glycerol 1-phosphate|Glycerol 1-phosphate|sn-Glycerol 1-phosphate|L-Glycerol 1-phosphate + Quinone -> Glycerone phosphate|Dihydroxyacetone phosphate|Dihydroxyacetonephosphate|glycerone-phosphate|glycerone phosphate|dihydroxy-acetone-phosphate + Hydroquinone; in the unknown or cytosol or extracellular. sn-glycerol3-phosphate:quinoneoxidoreductase, encoded by glpD.

L-Cysteine:oxygenoxidoreductase
- L-Cysteine|L-2-Amino-3-mercaptopropionic acid|L-cysteine|l-cysteine + Oxygen|O2|o2|dioxygen -> 3-Sulfino-L-alanine in the unknown or cytosol or extracellular. L-Cysteine:oxygenoxidoreductase, encoded by cdoA.

L-Cysteine:2-oxoglutarateaminotransferase
- 2-Oxoglutarate|Oxoglutaric acid|2-Ketoglutaric acid|alpha-Ketoglutaric acid|2-oxoglutarate + L-Cysteine|L-2-Amino-3-mercaptopropionic acid|L-cysteine|l-cysteine <-> L-Glutamate|L-Glutamic acid|L-Glutaminic acid|L-glutamate|GLU|Glutamate|l-glutamate|Glutaminic acid|2-Aminoglutaric acid|glutamate|DL-Glutamate|DL-Glutaminic acid + Mercaptopyruvate in the unknown or cytosol or extracellular. L-Cysteine:2-oxoglutarateaminotransferase, encoded by yhdR or aspB.

L-cysteine:2-oxoglutarateaminotransferase
- 2-Oxoglutarate|Oxoglutaric acid|2-Ketoglutaric acid|alpha-Ketoglutaric acid|2-oxoglutarate + L-Cysteine|L-2-Amino-3-mercaptopropionic acid|L-cysteine|l-cysteine <-> Glutamate + Mercaptopyruvate in the unknown or cytosol or extracellular. L-cysteine:2-oxoglutarateaminotransferase, encoded by yhdR or aspB.

beta-alanine:2-oxoglutarateaminotransferase
- 2-Oxoglutarate|Oxoglutaric acid|2-Ketoglutaric acid|alpha-Ketoglutaric acid|2-oxoglutarate + beta-Alanine|3-Aminopropionic acid|3-Aminopropanoate|beta-alanine <-> L-Glutamate|L-Glutamic acid|L-Glutaminic acid|L-glutamate|GLU|Glutamate|l-glutamate|Glutaminic acid|2-Aminoglutaric acid|glutamate|DL-Glutamate|DL-Glutaminic acid + 3-Oxopropanoate|Malonate semialdehyde|3-oxopropanoate in the unknown or cytosol or extracellular. beta-alanine:2-oxoglutarateaminotransferase, encoded by gabT.

Propanoate:CoAligase(AMP-forming)
- ATP|Adenosine 5'-triphosphate|atp + CoA|Coenzyme A|CoA-SH|CoenzymeA|coA|coenzyme a + Propanoate|Propionate|Propanoic acid|Propionic acid|Propionate (n-C3:0)|propionate -> AMP|Adenosine 5'-monophosphate|Adenylic acid|Adenylate|5'-AMP|5'-Adenylic acid|5'-Adenosine monophosphate|Adenosine 5'-phosphate|amp + Propanoyl-CoA|Propionyl-CoA|Propionyl coenzyme A|propionyl-CoA|propionyl-coa + Pyrophosphate|Pyrophosphoric acid|Diphosphate|PPi|diphosphate|pyrophosphate in the unknown or cytosol or extracellular. Propanoate:CoAligase(AMP-forming), encoded by ytcI or acsA.

Propionyladenylate:CoApropionyltransferase
- CoA|Coenzyme A|CoA-SH|CoenzymeA|coA|coenzyme a + Propionyladenylate -> AMP|Adenosine 5'-monophosphate|Adenylic acid|Adenylate|5'-AMP|5'-Adenylic acid|5'-Adenosine monophosphate|Adenosine 5'-phosphate|amp + Propanoyl-CoA|Propionyl-CoA|Propionyl coenzyme A|propionyl-CoA|propionyl-coa in the unknown or cytosol or extracellular. Propionyladenylate:CoApropionyltransferase, encoded by ytcI or acsA.

5,6,7,8-tetrahydrofolate:NAD+oxidoreductase
- NAD+|NAD|Nicotinamide adenine dinucleotide|DPN|Diphosphopyridine nucleotide|Nadide|Nicotinamideadeninedinucleotide|nad + Tetrahydrofolate|5,6,7,8-Tetrahydrofolate|Tetrahydrofolic acid|THF|(6S)-Tetrahydrofolate|(6S)-Tetrahydrofolic acid|(6S)-THFA|tetrahydrofolate|5-6-7-8-Tetrahydrofolate|thf <-> Dihydrofolate|Dihydrofolic acid|7,8-Dihydrofolate|7,8-Dihydrofolic acid|7,8-Dihydropteroylglutamate|dihydrofolate|7-8-Dihydrofolate|7,8-dihydrofolate + H+|h+ + NADH|DPNH|Nicotinamide adenine dinucleotide - reduced|Nicotinamideadeninedinucleotide-reduced|nadh in the unknown or cytosol or extracellular. 5,6,7,8-tetrahydrofolate:NAD+oxidoreductase, encoded by dfrA.
- Folate|Pteroylglutamic acid|Folic acid|folate|FOL + 2 H+|h+ + 2 NADH|DPNH|Nicotinamide adenine dinucleotide - reduced|Nicotinamideadeninedinucleotide-reduced|nadh -> 2 NAD+|NAD|Nicotinamide adenine dinucleotide|DPN|Diphosphopyridine nucleotide|Nadide|Nicotinamideadeninedinucleotide|nad + Tetrahydrofolate|5,6,7,8-Tetrahydrofolate|Tetrahydrofolic acid|THF|(6S)-Tetrahydrofolate|(6S)-Tetrahydrofolic acid|(6S)-THFA|tetrahydrofolate|5-6-7-8-Tetrahydrofolate|thf in the unknown or cytosol or extracellular. 5,6,7,8-tetrahydrofolate:NAD+oxidoreductase, encoded by dfrA.

5,6,7,8-tetrahydrofolate:NADP+oxidoreductase
- Folate|Pteroylglutamic acid|Folic acid|folate|FOL + 2 H+|h+ + 2 NADPH|TPNH|Nicotinamide adenine dinucleotide phosphate - reduced|Nicotinamideadeninedinucleotidephosphate-reduced|nadph -> 2 NADP+|NADP|Nicotinamide adenine dinucleotide phosphate|beta-Nicotinamide adenine dinucleotide phosphate|TPN|Triphosphopyridine nucleotide|Nicotinamide adenine dinucleotide phosphate -|Nicotinamideadeninedinucleotidephosphate|nadp + Tetrahydrofolate|5,6,7,8-Tetrahydrofolate|Tetrahydrofolic acid|THF|(6S)-Tetrahydrofolate|(6S)-Tetrahydrofolic acid|(6S)-THFA|tetrahydrofolate|5-6-7-8-Tetrahydrofolate|thf in the unknown or cytosol or extracellular. 5,6,7,8-tetrahydrofolate:NADP+oxidoreductase, encoded by dfrA.

UDP-glucose:alpha-D-galactose-1-phosphateuridylyltransferase
- alpha-D-Galactose 1-phosphate|alpha-D-Galactopyranose 1-phosphate|alpha-D-Galactose1-phosphate|alpha-D-galactose-1-phosphate|alpha-D-galactose 1-phosphate + UDP-glucose|UDPglucose|UDP-D-glucose|Uridine diphosphate glucose|UDP-alpha-D-glucose|udp-d-glucose <-> D-Glucose 1-phosphate|alpha-D-Glucose 1-phosphate|Cori ester|D-Glucose alpha-1-phosphate|alpha-D-Glucose-1-phosphate|D-Glucose1-phosphate|alpha-D-glucose-1-phosphate|D-glucose-1-phosphate|D-glucose 1-phosphate + UDP-D-galactose|UDP-galactose|UDP-D-galactopyranose|UDPgalactose|udp-galactose in the unknown or cytosol or extracellular. UDP-glucose:alpha-D-galactose-1-phosphateuridylyltransferase, encoded by galT.

(2R,3S)-3-methylmalate:NAD+oxidoreductase
- D-erythro-3-Methylmalate + NAD+|NAD|Nicotinamide adenine dinucleotide|DPN|Diphosphopyridine nucleotide|Nadide|Nicotinamideadeninedinucleotide|nad -> 2-Oxobutanoate|2-Ketobutyric acid|2-Oxobutyric acid|2-Oxobutyrate|2-Oxobutanoic acid|alpha-Ketobutyric acid|alpha-Ketobutyrate|2-oxobutanoate + CO2|Carbon dioxide|co2 + H+|h+ + NADH|DPNH|Nicotinamide adenine dinucleotide - reduced|Nicotinamideadeninedinucleotide-reduced|nadh in the unknown or cytosol or extracellular. (2R,3S)-3-methylmalate:NAD+oxidoreductase, encoded by ilvC.

glycerol:NADP+oxidoreductase
- D-Glyceraldehyde + H+|h+ + NADPH|TPNH|Nicotinamide adenine dinucleotide phosphate - reduced|Nicotinamideadeninedinucleotidephosphate-reduced|nadph -> Glycerol|Glycerin|1,2,3-Trihydroxypropane|1,2,3-Propanetriol|glycerol|GLYC + NADP+|NADP|Nicotinamide adenine dinucleotide phosphate|beta-Nicotinamide adenine dinucleotide phosphate|TPN|Triphosphopyridine nucleotide|Nicotinamide adenine dinucleotide phosphate -|Nicotinamideadeninedinucleotidephosphate|nadp in the unknown or cytosol or extracellular. glycerol:NADP+oxidoreductase, encoded by adhA.

Galactangalactohydrolase
- H2O|Water|HO-|OH-|h2o -> D-Galactose|D-galactose|GALC + Galactan in the unknown or cytosol or extracellular. Galactangalactohydrolase, encoded by rhgZ or ganA.

delta2-isopentenyl-diphosphate:tRNAisopentenyltransferase
- Dimethylallyl diphosphate|Prenyl diphosphate|2-Isopentenyl diphosphate|delta2-Isopentenyl diphosphate|delta-Prenyl diphosphate|DMAPP|Dimethylallyldiphosphate|dimethylallyl diphosphate + tRNAadenine -> Pyrophosphate|Pyrophosphoric acid|Diphosphate|PPi|diphosphate|pyrophosphate + tRNAcontaining6-isopentenyladenosine in the unknown or cytosol or extracellular. delta2-isopentenyl-diphosphate:tRNAisopentenyltransferase, encoded by miaA.

acetyl-CoA:putrescineN-acetyltransferase
- Acetyl-CoA|Acetyl coenzyme A|acetyl-coA|acetyl-CoA|acetyl-coa + Putrescine|1,4-Butanediamine|1,4-Diaminobutane|Tetramethylenediamine|putrescine|PUTR -> N-Acetylputrescine + CoA|Coenzyme A|CoA-SH|CoenzymeA|coA|coenzyme a in the unknown or cytosol or extracellular. acetyl-CoA:putrescineN-acetyltransferase, encoded by (proCC and proH) or proI.

L-histidinol:NAD+oxidoreductase
- 2 H+|h+ + L-Histidine|(S)-alpha-Amino-1H-imidazole-4-propionic acid|L-histidine|l-histidine + 2 NADH|DPNH|Nicotinamide adenine dinucleotide - reduced|Nicotinamideadeninedinucleotide-reduced|nadh -> H2O|Water|HO-|OH-|h2o + L-Histidinol|L-histidinol + 2 NAD+|NAD|Nicotinamide adenine dinucleotide|DPN|Diphosphopyridine nucleotide|Nadide|Nicotinamideadeninedinucleotide|nad in the unknown or cytosol or extracellular. L-histidinol:NAD+oxidoreductase, encoded by hisD.

Ferredoxin:NADP+oxidoreductase
- NADPH|TPNH|Nicotinamide adenine dinucleotide phosphate - reduced|Nicotinamideadeninedinucleotidephosphate-reduced|nadph + 2 Oxidized ferredoxin|Oxidizedferredoxin -> H+|h+ + NADP+|NADP|Nicotinamide adenine dinucleotide phosphate|beta-Nicotinamide adenine dinucleotide phosphate|TPN|Triphosphopyridine nucleotide|Nicotinamide adenine dinucleotide phosphate -|Nicotinamideadeninedinucleotidephosphate|nadp + 2 Reduced ferredoxin|Reducedferredoxin in the unknown or cytosol or extracellular. Ferredoxin:NADP+oxidoreductase, encoded by ffoR or trxBB.

4-hydroxybenzoatecarboxy-lyase(phenol-forming)
- 4-Hydroxybenzoate|Hydroxybenzoic acid|4-Hydroxybenzoic acid|Hydroxybenzenecarboxylic acid -> CO2|Carbon dioxide|co2 + Phenol in the unknown or cytosol or extracellular. 4-hydroxybenzoatecarboxy-lyase(phenol-forming), encoded by bsdC or bsdD.